Glycerophospholipid metabolism in Methanobrevibacter ruminantium M1
Subsystem of AGORA 1.03 Methanobrevibacter ruminantium M1, a genome-scale metabolic model of Methanobrevibacter ruminantium M1. It holds 86 reactions and 7 genes.

- S-Adenosyl-L-homocysteine + H2O → Adenine + S-Ribosyl-L-homocysteine in the cytosol. S-adenosylhomocysteine nucleosidase (EC 3.2.2.9), no gene assigned.
- 14-methyl-hexa-decanoyl-ACP + CoA ⇌ acyl carrier protein + fa12coa,Anteiso-C17:0 CoA Anteisoheptadecanoyl-CoA in the cytosol. 14-methyl-hexa-decanoyl-ACP[acyl-carrier-protein] transferase, encoded by unknown gene.
- 2-methylbutanoyl-CoA(4-) + acyl carrier protein ⇌ 2-methylbutanoyl-ACP,2-methylbutyryl-ACP + CoA in the cytosol. 2-methylbutanoyl-CoA[acyl-carrier-protein] transferase, encoded by unknown gene.
- 15-methyl-hexa-decanoyl-ACP + CoA ⇌ acyl carrier protein + fa11coa, Iso-C17:0 CoA Isoheptadecanoyl-CoA in the cytosol. 15-methyl-hexa-decanoyl-ACP[acyl-carrier-protein] transferase, encoded by unknown gene.
- acyl carrier protein + Isovaleryl-CoA ⇌ 3-methylbutanoyl-ACP,isovaleryl-ACP + CoA in the cytosol. 3-methylbutanoyl-CoA[acyl-carrier-protein] transferase, encoded by unknown gene.
- CoA + Palmitoyl-ACP (n-C16:0ACP) ⇌ acyl carrier protein + Palmitoyl-CoA (n-C16:0CoA) in the cytosol. hexadecanoyl-ACP[acyl-carrier-protein] transferase, no gene assigned.
- CoA + Octadecanoyl-ACP (n-C18:0ACP) ⇌ acyl carrier protein + Stearoyl-CoA (n-C18:0CoA) in the cytosol. stearyl-ACP[acyl-carrier-protein] transferase, no gene assigned.
- CoA + Myristoyl-ACP (n-C14:0ACP) ⇌ acyl carrier protein + Tetradecanoyl-CoA (n-C14:0CoA) in the cytosol. tetradecanoyl-ACP[acyl-carrier-protein] transferase, encoded by unknown gene.
- 1-isoheptadecanoyl-sn-glycerol 3-phosphate (15-methyl-hexadecanoyl, iso-C17) + fa11coa, Iso-C17:0 CoA Isoheptadecanoyl-CoA → CoA + 1,2-diisoheptadecanoyl-sn-glycerol 3-phosphate (15-methyl-hexadecanoyl, iso-C17) in the cytosol. isoheptadecanoyl-1-acylglycerol-3-phosphate O-acyltransferase, encoded by unknown gene.
- CTP + H+ + 1,2-diisoheptadecanoyl-sn-glycerol 3-phosphate (15-methyl-hexadecanoyl, iso-C17) → CDP-1,2-diisoheptadecanoylglycerol (15-methyl-hexadecanoyl, iso-C17) + Diphosphate in the cytosol. isoheptadecanoyl-phosphatidate cytidylyltransferase, encoded by g.224117.CDS.1178.
- CDP-1,2-diisoheptadecanoylglycerol (15-methyl-hexadecanoyl, iso-C17) + Glycerol 3-phosphate → CMP + H+ + Phosphatidylglycerophosphate (15-methyl-hexadecanoyl, iso-C17) in the cytosol. isoheptadecanoyl-CDPdiacylglycerolsn-glycerol-3-phosphate 3-phosphatidyltransferase, encoded by g.224117.CDS.812.
- H2O + Phosphatidylglycerophosphate (15-methyl-hexadecanoyl, iso-C17) → Phosphatidylglycerol (15-methyl-hexadecanoyl, iso-C17) + phosphate in the cytosol. isoheptadecanoyl-Phosphatidylglycerophosphate phosphohydrolase, encoded by unknown gene.
- 2 Phosphatidylglycerol (15-methyl-hexadecanoyl, iso-C17) ⇌ cardiolipin (15-methyl-hexadecanoyl, iso-C17) + Glycerol in the cytosol. isoheptadecanoyl-cardiolipin synthase, encoded by unknown gene.
- 2 Phosphatidylglycerol (dioctadecanoyl, n-C18:0) ⇌ cardiolipin (tetraoctadecanoyl, n-C18:0) + Glycerol in the cytosol. stearoyl-cardiolipin synthase, encoded by unknown gene.
- 2 Phosphatidylglycerol (14-methyl-hexadecanoyl, anteiso-C17) ⇌ cardiolipin (14-methyl-hexadecanoyl, anteiso-C17) + Glycerol in the cytosol. anteisoheptadecanoyl-cardiolipin synthase, encoded by unknown gene.
- CDP-1,2-diisoheptadecanoylglycerol (15-methyl-hexadecanoyl, iso-C17) + L-serine → CMP + H+ + Phosphatidylserine (15-methyl-hexadecanoyl, iso-C17) in the cytosol. isoheptadecanoyl-CDPdiacylglycerol-serine O-phosphatidyltransferase, encoded by g.224117.CDS.1862.
- H+ + Phosphatidylserine (15-methyl-hexadecanoyl, iso-C17) → CO2 + Phosphatidylethanolamine (15-methyl-hexadecanoyl, iso-C17) in the cytosol. isoheptadecanoyl-phosphatidylserine decarboxylase, encoded by unknown gene.
- H2O + 1,2-diisoheptadecanoyl-sn-glycerol 3-phosphate (15-methyl-hexadecanoyl, iso-C17) → 1,2-Diisoheptadecanoyl-sn-glycerol + phosphate in the cytosol. isoheptadecanoyl-phosphatidic acid phosphatase, no gene assigned.
- 1,2-Diisoheptadecanoyl-sn-glycerol + ATP → ADP + H+ + 1,2-diisoheptadecanoyl-sn-glycerol 3-phosphate (15-methyl-hexadecanoyl, iso-C17) in the cytosol. isoheptadecanoyl-Diacylglycerol kinase, encoded by g.224117.CDS.1008.
- Glycerol 3-phosphate + fa11coa, Iso-C17:0 CoA Isoheptadecanoyl-CoA → 1-isoheptadecanoyl-sn-glycerol 3-phosphate (15-methyl-hexadecanoyl, iso-C17) + CoA in the cytosol. isoheptadecanoyl-glycerol-3-phosphate O-acyltransferase, encoded by unknown gene.
- 1-anteisoheptadecanoyl-sn-glycerol 3-phosphate (14-methyl-hexadecanoyl, anteiso-C17) + fa12coa,Anteiso-C17:0 CoA Anteisoheptadecanoyl-CoA → CoA + 1,2-dianteisoheptadecanoyl-sn-glycerol 3-phosphate (14-methyl-hexadecanoyl, anteiso-C17) in the cytosol. anteisoheptadecanoyl-1-acylglycerol-3-phosphate O-acyltransferase, encoded by unknown gene.
- CTP + H+ + 1,2-dianteisoheptadecanoyl-sn-glycerol 3-phosphate (14-methyl-hexadecanoyl, anteiso-C17) → CDP-1,2-dianteisoheptadecanoylglycerol (14-methyl-hexadecanoyl, anteiso-C17) + Diphosphate in the cytosol. anteisoheptadecanoyl-phosphatidate cytidylyltransferase, encoded by g.224117.CDS.1178.
- CDP-1,2-dianteisoheptadecanoylglycerol (14-methyl-hexadecanoyl, anteiso-C17) + Glycerol 3-phosphate → CMP + H+ + Phosphatidylglycerophosphate (14-methyl-hexadecanoyl, anteiso-C17) in the cytosol. anteisoheptadecanoyl-CDPdiacylglycerolsn-glycerol-3-phosphate 3-phosphatidyltransferase, encoded by g.224117.CDS.812.
- H2O + Phosphatidylglycerophosphate (14-methyl-hexadecanoyl, anteiso-C17) → Phosphatidylglycerol (14-methyl-hexadecanoyl, anteiso-C17) + phosphate in the cytosol. anteisoheptadecanoyl-Phosphatidylglycerophosphate phosphohydrolase, encoded by unknown gene.
- CDP-1,2-dianteisoheptadecanoylglycerol (14-methyl-hexadecanoyl, anteiso-C17) + L-serine → CMP + H+ + Phosphatidylserine (14-methyl-hexadecanoyl, anteiso-C17) in the cytosol. anteisoheptadecanoyl-CDPdiacylglycerol-serine O-phosphatidyltransferase, encoded by g.224117.CDS.1862.
- H+ + Phosphatidylserine (14-methyl-hexadecanoyl, anteiso-C17) → CO2 + Phosphatidylethanolamine (14-methyl-hexadecanoyl, anteiso-C17) in the cytosol. anteisoheptadecanoyl-phosphatidylserine decarboxylase, encoded by unknown gene.
- H2O + 1,2-dianteisoheptadecanoyl-sn-glycerol 3-phosphate (14-methyl-hexadecanoyl, anteiso-C17) → 1,2-Dianteisoheptadecanoyl-sn-glycerol + phosphate in the cytosol. anteisoheptadecanoyl-phosphatidic acid phosphatase, no gene assigned.
- 1,2-Dianteisoheptadecanoyl-sn-glycerol + ATP → ADP + H+ + 1,2-dianteisoheptadecanoyl-sn-glycerol 3-phosphate (14-methyl-hexadecanoyl, anteiso-C17) in the cytosol. anteisoheptadecanoyl-Diacylglycerol kinase, encoded by g.224117.CDS.1008.
- fa12coa,Anteiso-C17:0 CoA Anteisoheptadecanoyl-CoA + Glycerol 3-phosphate → 1-anteisoheptadecanoyl-sn-glycerol 3-phosphate (14-methyl-hexadecanoyl, anteiso-C17) + CoA in the cytosol. anteisoheptadecanoyl-glycerol-3-phosphate O-acyltransferase, encoded by unknown gene.
- ATP + CoA + Pimelate → AMP + Pimeloyl-CoA + Diphosphate in the cytosol. 6-carboxyhexanoate-CoA ligase (EC 6.2.1.14), encoded by g.224117.CDS.2000.
- ATP + Choline → ADP + choline phosphate(1-) + H+ in the cytosol. Choline Kinase (EC 2.7.1.32), encoded by g.224117.CDS.139.
- 1,2-Diacyl-sn-glycerol (didodecanoyl, n-C12:0) + ATP → ADP + H+ + 1,2-didodecanoyl-sn-glycerol 3-phosphate in the cytosol. diacylglycerol kinase (n-C12:0), encoded by g.224117.CDS.1008.
- CTP + H+ + 1,2-didodecanoyl-sn-glycerol 3-phosphate → CDP-1,2-didodecanoylglycerol + Diphosphate in the cytosol. CDP-diacylglycerol synthetase (n-C12:0) (EC 2.7.7.41), encoded by g.224117.CDS.1178.
- CDP-1,2-didodecanoylglycerol + Glycerol 3-phosphate → CMP + H+ + Phosphatidylglycerophosphate (didodecanoyl, n-C12:0) in the cytosol. Phosphatidylglycerol synthase (n-C12:0) (EC 2.7.8.5), encoded by g.224117.CDS.812.
- CDP-1,2-didodecanoylglycerol + L-serine → CMP + H+ + phosphatidylserine (didodecanoyl, n-C12:0) in the cytosol. Phosphatidylserine syntase (n-C12:0) (EC 2.7.8.8), encoded by g.224117.CDS.1862.
- H+ + phosphatidylserine (didodecanoyl, n-C12:0) → CO2 + phosphatidylethanolamine (didodecanoyl, n-C12:0) in the cytosol. Phosphatidylserine decarboxylase (n-C12:0) (EC 4.1.1.65), no gene assigned.
- 1,2-Diacyl-sn-glycerol (ditetradecanoyl, n-C14:0) + ATP → ADP + H+ + 1,2-ditetradecanoyl-sn-glycerol 3-phosphate in the cytosol. diacylglycerol kinase (n-C14:0), encoded by g.224117.CDS.1008.
- CTP + H+ + 1,2-ditetradecanoyl-sn-glycerol 3-phosphate → CDP-1,2-ditetradecanoylglycerol + Diphosphate in the cytosol. CDP-diacylglycerol synthetase (n-C14:0) (EC 2.7.7.41), encoded by g.224117.CDS.1178.
- CDP-1,2-ditetradecanoylglycerol + Glycerol 3-phosphate → CMP + H+ + Phosphatidylglycerophosphate (ditetradecanoyl, n-C14:0) in the cytosol. Phosphatidylglycerol synthase (n-C14:0), encoded by g.224117.CDS.812.
- CDP-1,2-ditetradecanoylglycerol + L-serine → CMP + H+ + phosphatidylserine (ditetradecanoyl, n-C14:0) in the cytosol. Phosphatidylserine syntase (n-C14:0), encoded by g.224117.CDS.1862.
- H+ + phosphatidylserine (ditetradecanoyl, n-C14:0) → CO2 + phosphatidylethanolamine (ditetradecanoyl, n-C14:0) in the cytosol. Phosphatidylserine decarboxylase (n-C14:0), no gene assigned.
- 1,2-Diacyl-sn-glycerol (ditetradec-7-enoyl, n-C14:1) + ATP → ADP + H+ + 1,2-ditetradec-7-enoyl-sn-glycerol 3-phosphate in the cytosol. diacylglycerol kinase (n-C14:1), encoded by g.224117.CDS.1008.
- CTP + H+ + 1,2-ditetradec-7-enoyl-sn-glycerol 3-phosphate → CDP-1,2-ditetradec-7-enoylglycerol + Diphosphate in the cytosol. CDP-diacylglycerol synthetase (n-C14:1) (EC 2.7.7.41), encoded by g.224117.CDS.1178.
- CDP-1,2-ditetradec-7-enoylglycerol + Glycerol 3-phosphate → CMP + H+ + Phosphatidylglycerophosphate (ditetradec-7-enoyl, n-C14:1) in the cytosol. Phosphatidylglycerol synthase (n-C14:1), encoded by g.224117.CDS.812.
- CDP-1,2-ditetradec-7-enoylglycerol + L-serine → CMP + H+ + phosphatidylserine (ditetradec-7-enoyl, n-C14:1) in the cytosol. Phosphatidylserine syntase (n-C14:1), encoded by g.224117.CDS.1862.
- 1,2-Diacyl-sn-glycerol (dihexadecanoyl, n-C16:0) + ATP → ADP + H+ + 1,2-dihexadecanoyl-sn-glycerol 3-phosphate in the cytosol. diacylglycerol kinase (n-C16:0) (EC 2.7.1.107), encoded by g.224117.CDS.1008.
- CTP + H+ + 1,2-dihexadecanoyl-sn-glycerol 3-phosphate → CDP-1,2-dihexadecanoylglycerol + Diphosphate in the cytosol. CDP-diacylglycerol synthetase (n-C16:0) (EC 2.7.7.41), encoded by g.224117.CDS.1178.
- CDP-1,2-dihexadecanoylglycerol + Glycerol 3-phosphate → CMP + H+ + Phosphatidylglycerophosphate (dihexadecanoyl, n-C16:0) in the cytosol. Phosphatidylglycerol synthase (n-C16:0) (EC 2.7.8.5), encoded by g.224117.CDS.812.
- CDP-1,2-dihexadecanoylglycerol + L-serine → CMP + H+ + phosphatidylserine (dihexadecanoyl, n-C16:0) in the cytosol. Phosphatidylserine syntase (n-C16:0) (EC 2.7.8.8), encoded by g.224117.CDS.1862.
- H+ + phosphatidylserine (dihexadecanoyl, n-C16:0) → CO2 + phosphatidylethanolamine (dihexadecanoyl, n-C16:0) in the cytosol. Phosphatidylserine decarboxylase (n-C16:0) (EC 4.1.1.65), no gene assigned.
- 1,2-Diacyl-sn-glycerol (dihexadec-9-enoyl, n-C16:1) + ATP → ADP + H+ + 1,2-dihexadec-9-enoyl-sn-glycerol 3-phosphate in the cytosol. diacylglycerol kinase (n-C16:1), encoded by g.224117.CDS.1008.
- CTP + H+ + 1,2-dihexadec-9-enoyl-sn-glycerol 3-phosphate → CDP-1,2-dihexadec-9-enoylglycerol + Diphosphate in the cytosol. CDP-diacylglycerol synthetase (n-C16:1) (EC 2.7.7.41), encoded by g.224117.CDS.1178.
- CDP-1,2-dihexadec-9-enoylglycerol + Glycerol 3-phosphate → CMP + H+ + Phosphatidylglycerophosphate (dihexadec-9-enoyl, n-C16:1) in the cytosol. Phosphatidylglycerol synthase (n-C16:1) (EC 2.7.8.5), encoded by g.224117.CDS.812.
- CDP-1,2-dihexadec-9-enoylglycerol + L-serine → CMP + H+ + phosphatidylserine (dihexadec-9-enoyl, n-C16:1) in the cytosol. Phosphatidylserine syntase (n-C16:1) (EC 2.7.8.8), encoded by g.224117.CDS.1862.
- 1,2-Diacyl-sn-glycerol (dioctadec-11-enoyl, n-C18:1) + ATP → ADP + H+ + 1,2-dioctadec-11-enoyl-sn-glycerol 3-phosphate in the cytosol. diacylglycerol kinase (n-C18:1), encoded by g.224117.CDS.1008.
- CTP + H+ + 1,2-dioctadec-11-enoyl-sn-glycerol 3-phosphate → CDP-1,2-dioctadec-11-enoylglycerol + Diphosphate in the cytosol. CDP-diacylglycerol synthetase (n-C18:1) (EC 2.7.7.41), encoded by g.224117.CDS.1178.
- CDP-1,2-dioctadec-11-enoylglycerol + Glycerol 3-phosphate → CMP + H+ + Phosphatidylglycerophosphate (dioctadec-11-enoyl, n-C18:1) in the cytosol. Phosphatidylglycerol synthase (n-C18:1) (EC 2.7.8.5), encoded by g.224117.CDS.812.
- CDP-1,2-dioctadec-11-enoylglycerol + L-serine → CMP + H+ + phosphatidylserine (dioctadec-11-enoyl, n-C18:1) in the cytosol. Phosphatidylserine syntase (n-C18:1) (EC 2.7.8.8), encoded by g.224117.CDS.1862.
- H+ + phosphatidylserine (dioctadec-11-enoyl, n-C18:1) → CO2 + phosphatidylethanolamine (dioctadec-11-enoyl, n-C18:1) in the cytosol. Phosphatidylserine decarboxylase (n-C18:1) (EC 4.1.1.65), no gene assigned.
- Glycerol 3-phosphate + Octadecanoyl-ACP (n-C18:0ACP) → 1-octadecanoyl-sn-glycerol 3-phosphate + acyl carrier protein in the cytosol. glycerol-3-phosphate acyltransferase (C18:0) (EC 2.3.1.15), no gene assigned.
- 1-octadecanoyl-sn-glycerol 3-phosphate + Octadecanoyl-ACP (n-C18:0ACP) → acyl carrier protein + 1,2-dioctadecanoyl-sn-glycerol 3-phosphate in the cytosol. 1-octadecanoyl-sn-glycerol 3-phosphate O-acyltransferase (n-C18:0) (EC 2.3.1.51), no gene assigned.
- CTP + H+ + 1,2-dioctadecanoyl-sn-glycerol 3-phosphate → CDP-1,2-dioctadecanoylglycerol + Diphosphate in the cytosol. CDP-diacylglycerol synthetase (n-C18:0) (EC 2.7.7.41), encoded by g.224117.CDS.1178.
- CDP-1,2-dioctadecanoylglycerol + Glycerol 3-phosphate → CMP + H+ + Phosphatidylglycerophosphate (dioctadecanoyl, n-C18:0) in the cytosol. Phosphatidylglycerol synthase (n-C18:0) (EC 2.7.8.5), encoded by g.224117.CDS.812.
- H2O + Phosphatidylglycerophosphate (dioctadecanoyl, n-C18:0) → Phosphatidylglycerol (dioctadecanoyl, n-C18:0) + phosphate in the cytosol. phosphatidylglycerol phosphate phosphatase (n-C18:0) (EC 3.1.3.27), encoded by unknown gene.
- CDP-1,2-dioctadecanoylglycerol + L-serine → CMP + H+ + phosphatidylserine (dioctadecanoyl, n-C18:0) in the cytosol. Phosphatidylserine syntase (n-C18:0) (EC 2.7.8.8), encoded by g.224117.CDS.1862.
- H+ + phosphatidylserine (dioctadecanoyl, n-C18:0) → CO2 + phosphatidylethanolamine (dioctadecanoyl, n-C18:0) in the cytosol. Phosphatidylserine decarboxylase (n-C18:0) (EC 4.1.1.65), encoded by unknown gene.
- H2O + 1,2-dioctadecanoyl-sn-glycerol 3-phosphate → 1,2-Diacyl-sn-glycerol (dioctadecanoyl, n-C18:0) + phosphate in the cytosol. Phosphatidate phosphatase (n-C18:0), no gene assigned.
- 1,2-Diacyl-sn-glycerol (dioctadecanoyl, n-C18:0) + ATP → ADP + H+ + 1,2-dioctadecanoyl-sn-glycerol 3-phosphate in the cytosol. diacylglycerol kinase (n-C18:0), encoded by g.224117.CDS.1008.
- Glycerol 3-phosphate + NAD+ ⇌ Dihydroxyacetone phosphate + H+ + NADH in the cytosol. Glycerol-3-Phosphate Dehydrogenase (NAD) (EC 1.1.1.8, 1.1.1.94), encoded by g.224117.CDS.2018 or g.224117.CDS.2018.
- Glycerol 3-phosphate + NADP+ ⇌ Dihydroxyacetone phosphate + H+ + NADPH in the cytosol. glycerol-3-phosphate dehydrogenase (NADP) (EC 1.1.1.94), encoded by g.224117.CDS.2018 or g.224117.CDS.2018.
- 1,2-Dianteisopentadecanoyl-sn-glycerol + ATP → ADP + H+ + 1,2-dianteisopentadecanoyl-sn-glycerol 3-phosphate (12-methyl-tetradecanoyl, anteiso-C15) in the cytosol. anteisopentadecanoyl-Diacylglycerol kinase, encoded by g.224117.CDS.1008.
- CTP + H+ + 1,2-dianteisopentadecanoyl-sn-glycerol 3-phosphate (12-methyl-tetradecanoyl, anteiso-C15) → CDP-1,2-dianteisopentadecanoylglycerol (12-methyl-tetradecanoyl, anteiso-C15) + Diphosphate in the cytosol. anteisopentadecanoyl-phosphatidate cytidylyltransferase, encoded by g.224117.CDS.1178.
- CDP-1,2-dianteisopentadecanoylglycerol (12-methyl-tetradecanoyl, anteiso-C15) + Glycerol 3-phosphate → CMP + H+ + Phosphatidylglycerophosphate (12-methyl-tetradecanoyl, anteiso-C15) in the cytosol. anteisopentadecanoyl-CDPdiacylglycerolsn-glycerol-3-phosphate 3-phosphatidyltransferase, encoded by g.224117.CDS.812.
- CDP-1,2-dianteisopentadecanoylglycerol (12-methyl-tetradecanoyl, anteiso-C15) + L-serine → CMP + H+ + Phosphatidylserine (12-methyl-tetradecanoyl, anteiso-C15) in the cytosol. anteisopentadecanoyl-CDPdiacylglycerol-serine O-phosphatidyltransferase, encoded by g.224117.CDS.1862.
- 1,2-Diisohexadecanoyl-sn-glycerol + ATP → ADP + H+ + 1,2-diisohexadecanoyl-sn-glycerol 3-phosphate (14-methyl-pentadecanoyl, iso-C16) in the cytosol. isohexadecanoyl-Diacylglycerol kinase, encoded by g.224117.CDS.1008.
- CTP + H+ + 1,2-diisohexadecanoyl-sn-glycerol 3-phosphate (14-methyl-pentadecanoyl, iso-C16) → CDP-1,2-diisohexadecanoylglycerol (14-methyl-pentadecanoyl, iso-C16) + Diphosphate in the cytosol. isohexadecanoyl-phosphatidate cytidylyltransferase, encoded by g.224117.CDS.1178.
- CDP-1,2-diisohexadecanoylglycerol (14-methyl-pentadecanoyl, iso-C16) + Glycerol 3-phosphate → CMP + H+ + Phosphatidylglycerophosphate (14-methylpentadecanoyl, iso-C16) in the cytosol. isohexadecanoyl-CDPdiacylglycerolsn-glycerol-3-phosphate 3-phosphatidyltransferase, encoded by g.224117.CDS.812.
- CDP-1,2-diisohexadecanoylglycerol (14-methyl-pentadecanoyl, iso-C16) + L-serine → CMP + H+ + Phosphatidylserine (14-methyl-pentadecanoyl, iso-C16) in the cytosol. isohexadecanoyl-CDPdiacylglycerol-serine O-phosphatidyltransferase, encoded by g.224117.CDS.1862.
- 1,2-Diisopentadecanoyl-sn-glycerol + ATP → ADP + H+ + 1,2-diisopentadecanoyl-sn-glycerol 3-phosphate (13-methyl-tetradecanoyl, iso-C15) in the cytosol. isopentadecanoyl-Diacylglycerol kinase, encoded by g.224117.CDS.1008.
- CTP + H+ + 1,2-diisopentadecanoyl-sn-glycerol 3-phosphate (13-methyl-tetradecanoyl, iso-C15) → CDP-1,2-diisopentadecanoylglycerol (13-methyl-tetradecanoyl, iso-C15) + Diphosphate in the cytosol. isopentadecanoyl-phosphatidate cytidylyltransferase, encoded by g.224117.CDS.1178.
- CDP-1,2-diisopentadecanoylglycerol (13-methyl-tetradecanoyl, iso-C15) + Glycerol 3-phosphate → CMP + H+ + Phosphatidylglycerophosphate (13-methyltetradecanoyl, iso-C15) in the cytosol. isopentadecanoyl-CDPdiacylglycerolsn-glycerol-3-phosphate 3-phosphatidyltransferase, encoded by g.224117.CDS.812.
- CDP-1,2-diisopentadecanoylglycerol (13-methyl-tetradecanoyl, iso-C15) + L-serine → CMP + H+ + Phosphatidylserine (13-methyl-tetradecanoyl, iso-C15) in the cytosol. isopentadecanoyl-CDPdiacylglycerol-serine O-phosphatidyltransferase, encoded by g.224117.CDS.1862.
- 1,2-Diisotetradecanoyl-sn-glycerol + ATP → ADP + H+ + 1,2-diisotetradecanoyl-sn-glycerol 3-phosphate (12-methyl-tridecanoyl, iso-C14) in the cytosol. isotetradecanoyl-Diacylglycerol kinase, encoded by g.224117.CDS.1008.
- CTP + H+ + 1,2-diisotetradecanoyl-sn-glycerol 3-phosphate (12-methyl-tridecanoyl, iso-C14) → CDP-1,2-diisotetradecanoylglycerol (12-methyl-tridecanoyl, iso-C14) + Diphosphate in the cytosol. isotetradecanoyl-phosphatidate cytidylyltransferase, encoded by g.224117.CDS.1178.
- CDP-1,2-diisotetradecanoylglycerol (12-methyl-tridecanoyl, iso-C14) + Glycerol 3-phosphate → CMP + H+ + Phosphatidylglycerophosphate (12-methyltridecanoyl, iso-C14) in the cytosol. isotetradecanoyl-CDPdiacylglycerolsn-glycerol-3-phosphate 3-phosphatidyltransferase, encoded by g.224117.CDS.812.
- CDP-1,2-diisotetradecanoylglycerol (12-methyl-tridecanoyl, iso-C14) + L-serine → CMP + H+ + Phosphatidylserine (12-methyl-tridecanoyl, iso-C14) in the cytosol. isotetradecanoyl-CDPdiacylglycerol-serine O-phosphatidyltransferase, encoded by g.224117.CDS.1862.